H. lacustris strain nies (asaldivar93/haematococcus_lacustris): G_Drug metabolism - cytochrome P450
Organism: an organism or community that the file does not name
5 reactions and 1 gene.

1. citalopram:oxygen oxidoreductase (deaminating) (CITALOR)
   Citalopram + H2O + O2 -> Citalopram aldehyde + dimethylamine + Hydrogen peroxide  (cytoplasm)
   MetaNetX MNXR96727

2. citalopram aldehyde:oxygen oxidoreductase (CITALALDOR), EC 1.2.3.1
   Citalopram aldehyde + H2O + O2 -> Citalopram propionic acid + H+ + Hydrogen peroxide  (cytoplasm)
   Genes: GFH19375.1
   MetaNetX MNXR96724

3. didemethylcitalopram:oxygen oxidoreductase (deaminating) (DDMCITALOR), EC 1.4.3.4
   Didemethylcitalopram + H2O + O2 -> Citalopram aldehyde + Hydrogen peroxide + Ammonium  (cytoplasm)
   MetaNetX MNXR97217

4. lidocaine amidohydrolase (LIDOAMH), EC 3.1.1.1
   H2O + Lidocaine -> 2,6-Dimethylaniline + N,N-Diethylglycine + H+  (extracellular)
   MetaNetX MNXR101066

5. monoethylglycinexylidide amidohydrolase (MEGLYXYLAMH), EC 3.1.1.1
   H2O + Monoethylglycinexylidide -> 2,6-Dimethylaniline + N-Ethylglycine + H+  (extracellular)
   MetaNetX MNXR101454